Streptomycin biosynthesis in Hungatella hathewayi DSM 13479
Subsystem of . (ModelSEED/MicrobiomeNotebooks), a genome-scale metabolic model of Hungatella hathewayi DSM 13479. It holds 8 reactions and 16 genes.
The model file names no subsystems; reactions are grouped by the subsystem or pathway that their identifiers have in BiGG, VMH, KEGG or MetaCyc, so a group may be only a fragment of its pathway.

1. dTTP:alpha-D-glucose-1-phosphate thymidylyltransferase, EC 2.7.7.24
   Glucose-1-phosphate + TTP → PPi + dTDPglucose  (cytosol)
   Genes: AJJCMD_03270

2. dTDPglucose 4,6-hydro-lyase, EC 4.2.1.46
   dTDPglucose → H2O + dTDP-4-oxo-6-deoxy-D-glucose  (cytosol)
   Genes: AJJCMD_03275

3. dTDP-4-dehydro-6-deoxy-D-glucose 3,5-epimerase, EC 5.1.3.13
   dTDP-4-oxo-6-deoxy-D-glucose ⇌ dTDP-4-oxo-L-rhamnose  (cytosol)
   Genes: AJJCMD_27200 or AJJCMD_27345

4. dTDP-6-deoxy-L-mannose:NADP+ 4-oxidoreductase, EC 1.1.1.133
   NADP + dTDP-rhamnose ⇌ NADPH + H+ + dTDP-4-oxo-L-rhamnose  (cytosol)
   Genes: AJJCMD_03280 or AJJCMD_04745 or AJJCMD_24115

5. ATP:D-glucose 6-phosphotransferase, EC 2.7.1.1, 2.7.1.2
   ATP + D-Glucose ⇌ ADP + H+ + D-glucose-6-phosphate  (cytosol)
   Genes: AJJCMD_00515 or AJJCMD_26170 or AJJCMD_28455

6. 1D-myo-inositol-3-phosphate lyase (isomerizing), EC 5.5.1.4
   D-glucose-6-phosphate → Inositol 3-phosphate  (cytosol)

7. 1D-myo-Inositol 3-phosphate phosphohydrolase, EC 3.1.3.25
   H2O + Inositol 3-phosphate → Phosphate + L-Inositol  (cytosol)
   Genes: AJJCMD_24390

8. myo-Inositol:NAD+ 2-oxidoreductase, EC 1.1.1.18
   NAD + L-Inositol ⇌ NADH + H+ + 2-Inosose  (cytosol)
   Genes: AJJCMD_08620 or AJJCMD_21590 or AJJCMD_23165 or AJJCMD_27305 or AJJCMD_22225

Genes: AJJCMD_27200, AJJCMD_27345, AJJCMD_03275, AJJCMD_08620, AJJCMD_21590, AJJCMD_23165, AJJCMD_27305, AJJCMD_22225, AJJCMD_03270, AJJCMD_24390, AJJCMD_00515, AJJCMD_26170, AJJCMD_28455, AJJCMD_03280, AJJCMD_04745, AJJCMD_24115